One subsystem of bin_015 (David-Lee86/min-com-choc), a genome-scale metabolic model of an organism or community that the file does not name: 3 reactions and 1 gene.

reaction | equation | compartment | EC | gene rule | PMID
Glutathione:hydrogen-peroxide oxidoreductase | 2 glutathione + hydrogen peroxide -> glutathione disulfide + 2 H2O | cytosol | - | bin_015_contig1_223000_223818_- | -
glutathione:NADP+ oxidoreductase | glutathione disulfide + NADPH + H+ -> 2 glutathione + NADP+ | cytosol | - | - | -
PHGPX | 2 glutathione + a hydroperoxy-fatty-acyl-[lipid] -> glutathione disulfide + a hydroxy-fatty-acyl-[lipid] + H2O | cytosol | - | - | -

Subsystem: glutathione-peroxide redox reactions